Nucleotide Salvage Pathway in Escherichia coli O104:H4 (genome 1038927.40)
Subsystem of BiGGr 1038927_40, a genome-scale metabolic model of Escherichia coli O104:H4 (genome 1038927.40). It holds 128 reactions and 81 genes.
The model file names no subsystems; reactions are grouped by the subsystem or pathway that their identifiers have in BiGG, VMH, KEGG or MetaCyc, so a group may be only a fragment of its pathway.

- P(1),P(5)-bis(5'-adenosyl) pentaphosphate(5-) + H2O -> ADP(3-) + ATP(4-) + 2 hydron in the cytosol. Ap5A hydrolase (EC 3.6.1.61), encoded by IBJIGOLK_03904.
- ATP(4-) + dGDP(3-) <-> ADP(3-) + dGTP(4-) in the cytosol. nucleoside-diphosphate kinase (ATP:dGDP) (EC 2.7.4.6), encoded by IBJIGOLK_04342 or IBJIGOLK_01704.
- ATP(4-) + dUDP(3-) <-> ADP(3-) + dUTP(4-) in the cytosol. nucleoside-diphosphate kinase (ATP:dUDP) (EC 2.7.4.6), encoded by IBJIGOLK_04342 or IBJIGOLK_01704.
- ATP(4-) + dADP(3-) <-> ADP(3-) + dATP(4-) in the cytosol. nucleoside-diphosphate kinase (ATP:dADP) (EC 2.7.4.6), encoded by IBJIGOLK_04342 or IBJIGOLK_01704.
- adenosine 5'-monophosphate(2-) + ITP(4-) <-> ADP(3-) + IDP(3-) in the cytosol. adentylate kinase (ITP), encoded by IBJIGOLK_04342.
- ATP(4-) + uridine 5'-monophosphate(2-) <-> ADP(3-) + UDP(3-) in the cytosol. UMP kinase (EC 2.7.4.14, 2.7.4.22, 2.7.4.4), encoded by IBJIGOLK_04818 or IBJIGOLK_04019.
- ATP(4-) + dCDP(3-) <-> ADP(3-) + dCTP(4-) in the cytosol. nucleoside-diphosphate kinase (ATP:dCDP) (EC 2.7.4.6), encoded by IBJIGOLK_04342 or IBJIGOLK_01704.
- adenosine 5'-monophosphate(2-) + ATP(4-) <-> 2 ADP(3-) in the cytosol. adenylate kinase (EC 2.7.4.3), encoded by IBJIGOLK_04342.
- ATP(4-) + UDP(3-) <-> ADP(3-) + UTP(4-) in the cytosol. nucleoside-diphosphate kinase (ATP:UDP) (EC 2.7.4.6), encoded by IBJIGOLK_04342 or IBJIGOLK_01704.
- ATP(4-) + CDP(3-) <-> ADP(3-) + CTP(4-) in the cytosol. nucleoside-diphosphate kinase (ATP:CDP) (EC 2.7.4.6), encoded by IBJIGOLK_01704 or IBJIGOLK_04342.
- ATP(4-) + dTDP(3-) <-> ADP(3-) + dTTP(4-) in the cytosol. nucleoside-diphosphate kinase (ATP:dTDP) (EC 2.7.4.6), encoded by IBJIGOLK_04342 or IBJIGOLK_01704.
- ATP(4-) + 2'-deoxyguanosine 5'-monophosphate(2-) <-> ADP(3-) + dGDP(3-) in the cytosol. deoxyguanylate kinase (dGMP:ATP) (EC 2.7.4.12, 2.7.4.13, 2.7.4.8), encoded by IBJIGOLK_02957.
- ATP(4-) + dTMP(2-) <-> ADP(3-) + dTDP(3-) in the cytosol. dTMP kinase (EC 2.7.4.12, 2.7.4.13, 2.7.4.9), encoded by IBJIGOLK_05164.
- ATP(4-) + GDP(3-) <-> ADP(3-) + GTP(4-) in the cytosol. nucleoside-diphosphate kinase (ATP:GDP) (EC 2.7.4.6), encoded by IBJIGOLK_04342 or IBJIGOLK_01704.
- adenosine 5'-monophosphate(2-) + GTP(4-) <-> ADP(3-) + GDP(3-) in the cytosol. adentylate kinase (GTP) (EC 2.7.4.10, 2.7.4.4), encoded by IBJIGOLK_04342.
- ATP(4-) + cytidine 5'-monophosphate(2-) <-> ADP(3-) + CDP(3-) in the cytosol. cytidylate kinase (CMP) (EC 2.7.4.14, 2.7.4.25), encoded by IBJIGOLK_04818.
- ATP(4-) + 2'-deoxycytosine 5'-monophosphate(2-) <-> ADP(3-) + dCDP(3-) in the cytosol. cytidylate kinase (dCMP) (EC 2.7.4.13, 2.7.4.14, 2.7.4.25), encoded by IBJIGOLK_04818.
- ATP(4-) + guanosine 5'-monophosphate(2-) <-> ADP(3-) + GDP(3-) in the cytosol. guanylate kinase (GMP:ATP) (EC 2.7.4.8), encoded by IBJIGOLK_02957.
- ATP(4-) + 2'-deoxyadenosine 5'-monophosphate(2-) <-> ADP(3-) + dADP(3-) in the cytosol. deoxyadenylate kinase (EC 2.7.4.11, 2.7.4.13, 2.7.4.3), encoded by IBJIGOLK_04342.
- GDP(3-) + H2O -> guanosine 5'-monophosphate(2-) + hydron + phosphate in the cytosol. nucleoside-diphosphatase (GDP) (EC 3.6.1.42, 3.6.1.5, 3.6.1.6), encoded by IBJIGOLK_05200 or IBJIGOLK_02926.
- guanosine 5'-monophosphate(2-) + H2O -> guanosine + phosphate in the cytosol. 5'-nucleotidase (GMP) (EC 3.1.3.5), encoded by IBJIGOLK_01914 or IBJIGOLK_02665 or IBJIGOLK_01005 or IBJIGOLK_04519.
- guanosine + phosphate <-> guanine + alpha-D-ribose 1-phosphate(2-) in the cytosol. purine-nucleoside phosphorylase (Guanosine) (EC 2.4.2.1, 2.4.2.15), encoded by IBJIGOLK_01596 or IBJIGOLK_03839.
- guanine + 5-O-phosphonato-alpha-D-ribofuranosyl diphosphate(5-) -> guanosine 5'-monophosphate(2-) + diphosphate(3-) in the cytosol. guanine phosphoribosyltransferase (EC 2.4.2.22, 2.4.2.7, 2.4.2.8), encoded by IBJIGOLK_03975 or IBJIGOLK_04112.
- ATP(4-) + hydron + nicotinate D-ribonucleotide(2-) <-> deamido-NAD(2-) + diphosphate(3-) in the cytosol. nicotinate-nucleotide adenylyltransferase (EC 2.7.7.1, 2.7.7.18), encoded by IBJIGOLK_04486.
- 2'-deoxyguanosine + phosphate <-> 2-deoxy-alpha-D-ribose 1-phosphate(2-) + guanine in the cytosol. purine-nucleoside phosphorylase (Deoxyguanosine) (EC 2.4.2.1, 2.4.2.4), encoded by IBJIGOLK_01596 or IBJIGOLK_03839.
- phosphate + thymidine <-> 2-deoxy-alpha-D-ribose 1-phosphate(2-) + thymine in the cytosol. thymidine phosphorylase (EC 2.4.2.2, 2.4.2.4), encoded by IBJIGOLK_03837.
- 2'-deoxyinosine + phosphate <-> 2-deoxy-alpha-D-ribose 1-phosphate(2-) + hypoxanthine in the cytosol. purine-nucleoside phosphorylase (Deoxyinosine) (EC 2.4.2.1, 2.4.2.4), encoded by IBJIGOLK_03839 or IBJIGOLK_01596.
- hypoxanthine + 5-O-phosphonato-alpha-D-ribofuranosyl diphosphate(5-) -> IMP(2-) + diphosphate(3-) in the cytosol. hypoxanthine phosphoribosyltransferase (Hypoxanthine) (EC 2.4.2.8), encoded by IBJIGOLK_04112 or IBJIGOLK_03975.
- H2O + IMP(2-) -> inosine + phosphate in the cytosol. 5'-nucleotidase (IMP) (EC 3.1.3.5, 3.1.3.99), encoded by IBJIGOLK_01914 or IBJIGOLK_02665.
- inosine + phosphate <-> hypoxanthine + alpha-D-ribose 1-phosphate(2-) in the cytosol. purine-nucleoside phosphorylase (Inosine) (EC 2.4.2.1, 2.4.2.15), encoded by IBJIGOLK_01596 or IBJIGOLK_03839.
- H2O + hypoxanthine + NAD(1-) -> hydron + NADH(2-) + 7H-xanthine in the cytosol. hypoxanthine dehydrogenase (EC 1.17.1.4), encoded by IBJIGOLK_02053 and IBJIGOLK_02054 and IBJIGOLK_02055.
- adenosine + H2O + hydron -> inosine + ammonium in the cytosol. Adenosine deaminase (EC 3.5.4.4), encoded by IBJIGOLK_00650.
- ATP(4-) + inosine -> ADP(3-) + hydron + IMP(2-) in the cytosol. insosine kinase (EC 2.7.1.73), encoded by IBJIGOLK_04345.
- 2'-deoxyadenosine + H2O + hydron -> 2'-deoxyinosine + ammonium in the cytosol. Deoxyadenosine deaminase (EC 3.5.4.4), encoded by IBJIGOLK_00650.
- adenine + H2O + hydron -> hypoxanthine + ammonium in the cytosol. adenine deaminase (EC 3.5.4.2), encoded by IBJIGOLK_03034.
- cytidine + H2O + hydron -> ammonium + uridine in the cytosol. cytidine deaminase (EC 3.5.4.5), encoded by IBJIGOLK_01320.
- phosphate + uridine <-> alpha-D-ribose 1-phosphate(2-) + uracil in the cytosol. pyrimidine-nucleoside phosphorylase (uracil) (EC 2.4.2.2, 2.4.2.3), encoded by IBJIGOLK_03205.
- adenosine + phosphate <-> adenine + alpha-D-ribose 1-phosphate(2-) in the cytosol. purine-nucleoside phosphorylase (Adenosine) (EC 2.4.2.1), encoded by IBJIGOLK_03839.
- adenine + 5-O-phosphonato-alpha-D-ribofuranosyl diphosphate(5-) -> adenosine 5'-monophosphate(2-) + diphosphate(3-) in the cytosol. adenine phosphoribosyltransferase (EC 2.4.2.7, 2.4.2.8), encoded by IBJIGOLK_04337.
- adenosine 5'-monophosphate(2-) + H2O -> adenosine + phosphate in the cytosol. 5'-nucleotidase (AMP) (EC 3.1.3.5), encoded by IBJIGOLK_01914 or IBJIGOLK_01005 or IBJIGOLK_02665 or IBJIGOLK_04519.
- adenosine + ATP(4-) -> ADP(3-) + adenosine 5'-monophosphate(2-) + hydron in the cytosol. adenosine kinase (EC 2.7.1.20, 2.7.1.74), encoded by IBJIGOLK_04342.
- adenosine 5'-monophosphate(2-) + H2O -> adenine + D-ribofuranose 5-phosphate(2-) in the cytosol. AMP nucleosidase (EC 3.2.2.4), encoded by IBJIGOLK_01144.
- 2'-deoxycytidine + H2O + hydron -> 2'-deoxyuridine + ammonium in the cytosol. deoxycytidine deaminase (EC 3.5.4.5), encoded by IBJIGOLK_01320.
- ATP(4-) + 2'-deoxyuridine -> ADP(3-) + dUMP(2-) + hydron in the cytosol. deoxyuridine kinase (ATP:Deoxyuridine) (EC 2.7.1.145, 2.7.1.21), encoded by IBJIGOLK_00184.
- dUMP(2-) + (6R)-5,10-methylenetetrahydrofolate(2-) -> dihydrofolate(2-) + dTMP(2-) in the cytosol. thymidylate synthase (EC 2.1.1.45), encoded by IBJIGOLK_02001.
- dTMP(2-) + H2O -> phosphate + thymidine in the cytosol. 5'-nucleotidase (dTMP) (EC 3.1.3.35, 3.1.3.5, 3.1.3.89), encoded by IBJIGOLK_01914 or IBJIGOLK_03828 or IBJIGOLK_01457 or IBJIGOLK_01005.
- ATP(4-) + thymidine -> ADP(3-) + dTMP(2-) + hydron in the cytosol. thymidine kinase (ATP:thymidine) (EC 2.7.1.145, 2.7.1.21), encoded by IBJIGOLK_00184.
- dCTP(4-) + H2O + hydron -> dUTP(4-) + ammonium in the cytosol. dCTP deaminase (EC 3.5.4.13), encoded by IBJIGOLK_01246.
- dUTP(4-) + H2O -> dUMP(2-) + hydron + diphosphate(3-) in the cytosol. dUTP diphosphatase (EC 3.6.1.-, 3.6.1.23, 3.6.1.9), encoded by IBJIGOLK_02949 or IBJIGOLK_01419.
- dUMP(2-) + H2O -> 2'-deoxyuridine + phosphate in the cytosol. 5'-nucleotidase (dUMP) (EC 3.1.3.5, 3.1.3.89), encoded by IBJIGOLK_01914 or IBJIGOLK_03828 or IBJIGOLK_01457 or IBJIGOLK_01005.
- cytosine + H2O + hydron -> ammonium + uracil in the cytosol. Cytosine deaminase (EC 3.5.4.1), encoded by IBJIGOLK_04211.
- 5-O-phosphonato-alpha-D-ribofuranosyl diphosphate(5-) + uracil -> diphosphate(3-) + uridine 5'-monophosphate(2-) in the cytosol. uracil phosphoribosyltransferase (EC 2.4.2.9), encoded by IBJIGOLK_01683.
- H2O + uridine 5'-monophosphate(2-) -> phosphate + uridine in the cytosol. 5'-nucleotidase (UMP) (EC 3.1.3.5), encoded by IBJIGOLK_01914 or IBJIGOLK_03828 or IBJIGOLK_04519.
- GTP(4-) + uridine -> GDP(3-) + hydron + uridine 5'-monophosphate(2-) in the cytosol. uridine kinase (GTP:Uridine) (EC 2.7.1.48), encoded by IBJIGOLK_01247.
- GDP(3-) + hydron + phosphonatoenolpyruvate -> GTP(4-) + pyruvate in the cytosol. Pyruvate Kinase (Anaerobic, GTP forming) (EC 2.7.1.40), encoded by IBJIGOLK_00937.
- GTP(4-) + H2O -> guanosine + triphosphate(4-) in the cytosol. Nucleoside triphosphate tripolyhydrolase, encoded by IBJIGOLK_04010.
- ATP(4-) + guanosine -> ADP(3-) + guanosine 5'-monophosphate(2-) + hydron in the cytosol. guanosine kinase (EC 2.7.1.73), encoded by IBJIGOLK_04345.
- 5,6-dihydrouracil + NAD(1-) <-> hydron + NADH(2-) + uracil in the cytosol. dihydrouracil dehydrogenase (NAD) (EC 1.3.1.1), encoded by IBJIGOLK_01324 and IBJIGOLK_01323.
- (Z)-3-aminoacrylate + H2O + hydron -> 3-oxopropanoate + ammonium in the cytosol. 3-aminoacrylate hydrolase (EC 3.5.1.-), encoded by IBJIGOLK_04990.
- hydron + 3-oxopropanoate + NADPH(4-) -> 3-hydroxypropionate + NADP(3-) in the cytosol. malonic semialdehyde reductase (EC 1.1.1.-, 1.1.1.298), encoded by IBJIGOLK_04989 or IBJIGOLK_00527.
- CDP(3-) + hydron + phosphonatoenolpyruvate -> CTP(4-) + pyruvate in the cytosol. Pyruvate Kinase (Anaerobic, CTP forming) (EC 2.7.1.40), encoded by IBJIGOLK_00937.
- CTP(4-) + H2O -> cytidine 5'-monophosphate(2-) + hydron + diphosphate(3-) in the cytosol. Nucleoside triphosphate pyrophosphorylase (ctp) (EC 3.6.1.65, 3.6.1.8, 3.6.1.9), encoded by IBJIGOLK_00839 or IBJIGOLK_01953.
- cytidine 5'-monophosphate(2-) + H2O -> cytidine + phosphate in the cytosol. 5'-nucleotidase (CMP) (EC 3.1.3.5, 3.1.3.91), encoded by IBJIGOLK_01914 or IBJIGOLK_04519.
- ATP(4-) + cytidine -> ADP(3-) + cytidine 5'-monophosphate(2-) + hydron in the cytosol. cytidine kinase (ATP) (EC 2.7.1.213, 2.7.1.48), encoded by IBJIGOLK_01247.
- cytidine 5'-monophosphate(2-) + H2O -> cytosine + D-ribofuranose 5-phosphate(2-) in the cytosol. CMP nucleosidase (EC 3.2.2.10), no gene assigned.
- 2 ATP(4-) + hydron -> P(1),P(4)-bis(5'-adenosyl) tetraphosphate(4-) + diphosphate(3-) in the cytosol. Ap4A synthetase (EC 2.7.7), encoded by IBJIGOLK_03517.
- P(1),P(4)-bis(5'-adenosyl) tetraphosphate(4-) + H2O -> 2 ADP(3-) + 2 hydron in the cytosol. Ap4A hydrolase (EC 3.6.1.41), encoded by IBJIGOLK_03904.
- hydron + phosphonatoenolpyruvate + UDP(3-) -> pyruvate + UTP(4-) in the cytosol. Pyruvate Kinase (Anaerobic, UTP forming) (EC 2.7.1.40), encoded by IBJIGOLK_00937.
- H2O + UTP(4-) -> hydron + diphosphate(3-) + uridine 5'-monophosphate(2-) in the cytosol. Nucleoside triphosphate pyrophosphorylase (utp) (EC 3.6.1.8, 3.6.1.9), encoded by IBJIGOLK_01953 or IBJIGOLK_02527.
- dTDP(3-) + hydron + phosphonatoenolpyruvate -> dTTP(4-) + pyruvate in the cytosol. Pyruvate Kinase (Anaerobic, dTTP forming), encoded by IBJIGOLK_00937.
- dTTP(4-) + H2O -> dTMP(2-) + hydron + diphosphate(3-) in the cytosol. Nucleoside triphosphate pyrophosphorylase (dttp) (EC 3.6.1.19, 3.6.1.9), encoded by IBJIGOLK_01953 or IBJIGOLK_01419 or IBJIGOLK_02527.
- hydron + NADH(2-) + dioxygen + uracil -> NAD(1-) + ureidoperacrylic acid in the cytosol. pyrimidine oxygenase, encoded by IBJIGOLK_04988 and IBJIGOLK_04993.
- H2O + NAD(1-) + 7H-xanthine -> hydron + NADH(2-) + 7H-purine-2,6,8-triol in the cytosol. xanthine dehydrogenase (EC 1.17.1.4), encoded by IBJIGOLK_02053 and IBJIGOLK_02054 and IBJIGOLK_02055.
- dATP(4-) + H2O + hydron -> dITP(4-) + ammonium in the cytosol. dATP amine hydrolysis (spontaneous), spontaneous (no gene).
- dITP(4-) + H2O -> 2'-deoxyinosine 5'-phosphate(2-) + hydron + diphosphate(3-) in the cytosol. Nucleoside triphosphate pyrophosphorylase (ditp) (EC 3.6.1.-, 3.6.1.66), encoded by IBJIGOLK_02143.
- 2'-deoxyinosine 5'-phosphate(2-) + H2O -> 2'-deoxyinosine + phosphate in the cytosol. 5'-nucleotidase (dIMP), encoded by IBJIGOLK_01914 or IBJIGOLK_01457 or IBJIGOLK_02665 or IBJIGOLK_01005.
- ATP(4-) + H2O + hydron -> ITP(4-) + ammonium in the cytosol. ATP amine hydrolysis (spontaneous) (EC 3.5.4.17, 3.5.4.18), spontaneous (no gene).
- H2O + ITP(4-) -> hydron + IDP(3-) + phosphate in the cytosol. nucleoside-triphosphatase (ITP) (EC 3.6.1, 3.6.1.5), encoded by IBJIGOLK_03602 or IBJIGOLK_03849.
- GTP(4-) + H2O + hydron -> ammonium + XTP(4-) in the cytosol. GTP amine hydrolysis (spontaneous), spontaneous (no gene).
- H2O + XTP(4-) -> hydron + phosphate + XDP(3-) in the cytosol. nucleoside-triphosphatase (XTP) (EC 3.6.1), encoded by IBJIGOLK_03849.
- carbamate + 2 hydron -> CO2 + ammonium in the cytosol. carbamate deaminase (EC 3.5.1.110, 4.2.1.104), spontaneous (no gene).
- dITP(4-) + H2O -> 2'-deoxyinosine 5'-diphosphate(3-) + hydron + phosphate in the cytosol. nucleoside-triphosphatase (dITP), encoded by IBJIGOLK_03849.
- NADH(2-) + (Z)-3-aminoperacrylic acid -> (Z)-3-aminoacrylate + H2O + NAD(1-) in the cytosol. peroxyaminoacrylate reductase, encoded by IBJIGOLK_04991.
- H2O + ureidoperacrylic acid -> carbamate + hydron + (Z)-3-aminoperacrylic acid in the cytosol. peroxyureidoacrylate hydrolase (EC 3.5.1.110), encoded by IBJIGOLK_04992.
- CTP(4-) + H2O -> CDP(3-) + hydron + phosphate in the cytosol. nucleoside-triphosphatase (CTP) (EC 3.6.1.15, 3.6.1.5), encoded by IBJIGOLK_03602.
- CDP(3-) + H2O -> cytidine 5'-monophosphate(2-) + hydron + phosphate in the cytosol. nucleoside-diphosphatase (CDP) (EC 3.6.1.5, 3.6.1.6), encoded by IBJIGOLK_02926.
- GTP(4-) + H2O -> GDP(3-) + hydron + phosphate in the cytosol. nucleoside-triphosphatase (GTP) (EC 3.6.1.15, 3.6.1.5, 3.6.5.1), encoded by IBJIGOLK_03602 or IBJIGOLK_03805 or IBJIGOLK_01892 or IBJIGOLK_02104 or IBJIGOLK_01351 or IBJIGOLK_02898 or IBJIGOLK_03614.
- 2 GTP(4-) -> c-di-GMP(2-) + 2 diphosphate(3-) in the cytosol. diguanylate cyclase, encoded by IBJIGOLK_00354 or IBJIGOLK_00873 or IBJIGOLK_00523 or IBJIGOLK_05007 or IBJIGOLK_00467.
- phosphate + xanthosine <-> alpha-D-ribose 1-phosphate(2-) + 7H-xanthine in the cytosol. purine-nucleoside phosphorylase (Xanthosine) (EC 2.4.2.-, 2.4.2.1), encoded by IBJIGOLK_01596.
- 5-O-phosphonato-alpha-D-ribofuranosyl diphosphate(5-) + 7H-xanthine -> diphosphate(3-) + 5'-xanthylate(2-) in the cytosol. xanthine phosphoribosyltransferase (EC 2.4.2.22, 2.4.2.8), encoded by IBJIGOLK_04112.
- H2O + 5'-xanthylate(2-) -> phosphate + xanthosine in the cytosol. 5'-nucleotidase (XMP) (EC 3.1.3.5), encoded by IBJIGOLK_01914.
- H2O + xanthosine -> D-ribofuranose + 7H-xanthine in the cytosol. Xanthosine hydrolase (EC 3.2.2.1), encoded by IBJIGOLK_03884.
- H2O + inosine -> hypoxanthine + D-ribofuranose in the cytosol. Inosine hydrolase (EC 3.2.2.1, 3.2.2.2, 3.2.2.8), encoded by IBJIGOLK_03884.
- dCTP(4-) + H2O -> 2'-deoxycytosine 5'-monophosphate(2-) + hydron + diphosphate(3-) in the cytosol. Nucleoside triphosphate pyrophosphorylase (dctp) (EC 3.6.1.12, 3.6.1.65, 3.6.1.9), encoded by IBJIGOLK_01419 or IBJIGOLK_01953 or IBJIGOLK_00839.
- 2'-deoxycytosine 5'-monophosphate(2-) + H2O -> 2'-deoxycytidine + phosphate in the cytosol. 5'-nucleotidase (dCMP) (EC 3.1.3.5, 3.1.3.89), encoded by IBJIGOLK_01914 or IBJIGOLK_01457 or IBJIGOLK_01005.
- H2O + UDP(3-) -> hydron + phosphate + uridine 5'-monophosphate(2-) in the cytosol. nucleoside-diphosphatase (UDP) (EC 3.1.3.2, 3.6.1.5, 3.6.1.6), encoded by IBJIGOLK_02926.
- dATP(4-) + H2O -> 2'-deoxyadenosine 5'-monophosphate(2-) + hydron + diphosphate(3-) in the cytosol. Nucleoside triphosphate pyrophosphorylase (datp) (EC 3.6.1.19, 3.6.1.9), encoded by IBJIGOLK_00948 or IBJIGOLK_01953.
- 2'-deoxyadenosine 5'-monophosphate(2-) + H2O -> 2'-deoxyadenosine + phosphate in the cytosol. 5'-nucleotidase (dAMP) (EC 3.1.3.5, 3.1.3.89), encoded by IBJIGOLK_01914 or IBJIGOLK_01457 or IBJIGOLK_01005.
- dGTP(4-) + H2O -> 2'-deoxyguanosine 5'-monophosphate(2-) + hydron + diphosphate(3-) in the cytosol. Nucleoside triphosphate pyrophosphorylase (dgtp) (EC 3.6.1.-, 3.6.1.19, 3.6.1.9), encoded by IBJIGOLK_03951 or IBJIGOLK_01953.
- 2'-deoxyguanosine 5'-monophosphate(2-) + H2O -> 2'-deoxyguanosine + phosphate in the cytosol. 5'-nucleotidase (dGMP) (EC 3.1.3.5, 3.1.3.89), encoded by IBJIGOLK_01914 or IBJIGOLK_01457 or IBJIGOLK_02665 or IBJIGOLK_01005.
- dGTP(4-) + H2O -> 2'-deoxyguanosine + triphosphate(4-) in the cytosol. Nucleoside triphosphate tripolyhydrolase (EC 3.1.5.1), encoded by IBJIGOLK_04010.
- ATP(4-) + H2O -> adenosine 5'-monophosphate(2-) + hydron + diphosphate(3-) in the cytosol. Nucleoside triphosphate pyrophosphorylase (atp) (EC 3.6.1.8, 3.6.1.9), encoded by IBJIGOLK_01953 or IBJIGOLK_04813.
- ATP(4-) -> 3',5'-cyclic AMP(1-) + diphosphate(3-) in the cytosol. adenylate cyclase (EC 4.6.1.1), encoded by IBJIGOLK_03177.
- 3',5'-cyclic AMP(1-) + H2O -> adenosine 5'-monophosphate(2-) + hydron in the cytosol. 3',5'-cyclic-nucleotide phosphodiesterase (EC 3.1.4.17, 3.1.4.53), encoded by IBJIGOLK_00466 or IBJIGOLK_02317.
- P(1),P(4)-bis(5'-guanosyl) tetraphosphate(4-) + H2O -> 2 GDP(3-) + 2 hydron in the cytosol. Gp4G hydrolase, encoded by IBJIGOLK_03904.
- GTP(4-) + H2O -> GDP(3-) + hydron + phosphate in the periplasm. nucleoside-triphosphatase (GTP) (periplasm) (EC 3.6.1.15, 3.6.1.5, 3.6.5.1), encoded by IBJIGOLK_04890.
- 2'-deoxyguanosine 5'-monophosphate(2-) + H2O -> 2'-deoxyguanosine + phosphate in the periplasm. 5'-nucleotidase (dGMP) (EC 3.1.3.5, 3.1.3.89), encoded by IBJIGOLK_03446 or IBJIGOLK_04348.
- 2',3'-cyclic UMP(1-) + H2O -> 3'-UMP(2-) + hydron in the periplasm. 2',3'-cyclic-nucleotide phosphodiesterase (UMP) (periplasm) (EC 3.1.4.16), encoded by IBJIGOLK_03656.
- 3'-UMP(2-) + H2O -> phosphate + uridine in the periplasm. 3'-nucleotidase (UMP) (periplasm) (EC 3.1.3.6), encoded by IBJIGOLK_03656 or IBJIGOLK_04249.
- 2',3'-cyclic CMP(1-) + H2O -> 3'-CMP(2-) + hydron in the periplasm. 2',3'-cyclic-nucleotide phosphodiesterase (CMP) (periplasm) (EC 3.1.4.16), encoded by IBJIGOLK_03656.
- 3'-CMP(2-) + H2O -> cytidine + phosphate in the periplasm. 3'-nucleotidase (CMP) (periplasm) (EC 3.1.3.6), encoded by IBJIGOLK_03656 or IBJIGOLK_04249 or IBJIGOLK_04249.
- 2',3'-cyclic GMP(1-) + H2O -> guanosine 3'-monophosphate(2-) + hydron in the periplasm. 2',3'-cyclic-nucleotide phosphodiesterase (GMP) (periplasm) (EC 3.1.4.16), encoded by IBJIGOLK_03656.
- guanosine 3'-monophosphate(2-) + H2O -> guanosine + phosphate in the periplasm. 3'-nucleotidase (GMP) (periplasm) (EC 3.1.3.6), encoded by IBJIGOLK_03656 or IBJIGOLK_04249.
- H2O + 5'-xanthylate(2-) -> phosphate + xanthosine in the periplasm. 5'-nucleotidase (XMP) (EC 3.1.3.5), encoded by IBJIGOLK_03446 or IBJIGOLK_04348.
- dUMP(2-) + H2O -> 2'-deoxyuridine + phosphate in the periplasm. 5'-nucleotidase (dUMP) (EC 3.1.3.5, 3.1.3.89), encoded by IBJIGOLK_04348 or IBJIGOLK_03446.
- H2O + uridine 5'-monophosphate(2-) -> phosphate + uridine in the periplasm. 5'-nucleotidase (UMP) (EC 3.1.3.5), encoded by IBJIGOLK_03446 or IBJIGOLK_04348 or IBJIGOLK_04249.
- 2'-deoxycytosine 5'-monophosphate(2-) + H2O -> 2'-deoxycytidine + phosphate in the periplasm. 5'-nucleotidase (dCMP) (EC 3.1.3.5, 3.1.3.89), encoded by IBJIGOLK_04348 or IBJIGOLK_03446.
- cytidine 5'-monophosphate(2-) + H2O -> cytidine + phosphate in the periplasm. 5'-nucleotidase (CMP) (EC 3.1.3.5, 3.1.3.91), encoded by IBJIGOLK_04348 or IBJIGOLK_03446 or IBJIGOLK_04249.
- dTMP(2-) + H2O -> phosphate + thymidine in the periplasm. 5'-nucleotidase (dTMP) (EC 3.1.3.35, 3.1.3.5, 3.1.3.89), encoded by IBJIGOLK_03446 or IBJIGOLK_04348.
- 2'-deoxyadenosine 5'-monophosphate(2-) + H2O -> 2'-deoxyadenosine + phosphate in the periplasm. 5'-nucleotidase (dAMP) (EC 3.1.3.5, 3.1.3.89), encoded by IBJIGOLK_04348 or IBJIGOLK_03446.
- adenosine 5'-monophosphate(2-) + H2O -> adenosine + phosphate in the periplasm. 5'-nucleotidase (AMP) (EC 3.1.3.5), encoded by IBJIGOLK_04348 or IBJIGOLK_03446 or IBJIGOLK_04249.
- guanosine 5'-monophosphate(2-) + H2O -> guanosine + phosphate in the periplasm. 5'-nucleotidase (GMP) (EC 3.1.3.5), encoded by IBJIGOLK_04348 or IBJIGOLK_03446 or IBJIGOLK_04249.
- 2'-deoxyinosine 5'-phosphate(2-) + H2O -> 2'-deoxyinosine + phosphate in the periplasm. 5'-nucleotidase (dIMP) (periplasm), encoded by IBJIGOLK_04348 or IBJIGOLK_03446.
- 2',3'-cyclic AMP(1-) + H2O -> 3'-AMP(2-) + hydron in the periplasm. 2',3'-cyclic-nucleotide phosphodiesterase (AMP) (periplasm) (EC 3.1.4.16), encoded by IBJIGOLK_03656.
- 3'-AMP(2-) + H2O -> adenosine + phosphate in the periplasm. 3'-nucleotidase (AMP) (periplasm) (EC 3.1.3.6), encoded by IBJIGOLK_03656 or IBJIGOLK_04249.
- H2O + IMP(2-) -> inosine + phosphate in the periplasm. 5'-nucleotidase (IMP) (EC 3.1.3.5, 3.1.3.99), encoded by IBJIGOLK_04348 or IBJIGOLK_03446.
- 3',5'-cyclic GMP(1-) + H2O -> guanosine 5'-monophosphate(2-) + hydron in the cytosol. 3',5'-cyclic-nucleotide phosphodiesterase (EC 3.1.4.17, 3.1.4.35), encoded by IBJIGOLK_00466.
- pGpG(3-) + H2O -> 2 guanosine 5'-monophosphate(2-) + hydron in the cytosol. linear diguanylate phosphodiesterase, encoded by IBJIGOLK_00298.